Tryptophan metabolism in Lactobacillus casei ATCC 334
Subsystem of AGORA 1.03 Lactobacillus casei ATCC 334, a genome-scale metabolic model of Lactobacillus casei ATCC 334. It holds 10 reactions and 8 genes.

1. Acetyl Coenzyme A C-Acetyltransferase, EC 2.3.1.9
   2 Acetyl-CoA <=> Acetoacetyl-CoA + CoA  (cytosol)
   Genes: 321967.8.peg.1754 or 321967.8.peg.1754

2. anthranilate synthase, EC 4.1.3.27
   chorismate + L-glutamine => anthranilate + L-glutamate(1-) + H+ + pyruvate  (cytosol)

3. anthranilate phosphoribosyltransferase, EC 2.4.2.18
   anthranilate + 5-Phospho-alpha-D-ribose 1-diphosphate => Diphosphate + N-(5-Phospho-D-ribosyl)anthranilate  (cytosol)
   Genes: 321967.11.peg.103

4. phosphoribosylanthranilate isomerase, EC 5.3.1.24
   N-(5-Phospho-D-ribosyl)anthranilate <=> 1-(2-Carboxyphenylamino)-1-deoxy-D-ribulose 5-phosphate  (cytosol)
   Genes: 321967.11.peg.101

5. indole-3-glycerol-phosphate synthase, EC 4.1.1.48
   1-(2-Carboxyphenylamino)-1-deoxy-D-ribulose 5-phosphate + H+ => C-(3-Indolyl)-glycerol 3-phosphate + CO2 + H2O  (cytosol)
   Genes: 321967.8.peg.95

6. tryptophan synthase (indoleglycerol phosphate), EC 4.2.1.20
   C-(3-Indolyl)-glycerol 3-phosphate + L-serine => Glyceraldehyde 3-phosphate + H2O + L-tryptophan  (cytosol)
   Genes: 321967.8.peg.93 and 321967.11.peg.99

7. tryptophan transaminase, EC 2.6.1.27
   2-Oxoglutarate + L-tryptophan <=> L-glutamate(1-) + Indolepyruvate  (cytosol)
   Genes: 321967.11.peg.1406 or 321967.11.peg.1416

8. tryptophan synthase (indoleglycerol phosphate), EC 4.1.2.8, 4.2.1.20
   C-(3-Indolyl)-glycerol 3-phosphate => Glyceraldehyde 3-phosphate + Indole  (cytosol)
   Genes: 321967.8.peg.93 and 321967.11.peg.99

9. tryptophan synthase (indole), EC 4.2.1.122, 4.2.1.20
   Indole + L-serine => H2O + L-tryptophan  (cytosol)
   Genes: 321967.8.peg.93 and 321967.11.peg.99

10. anthranilate synthase 2, EC 4.1.3.27
   chorismate + Ammonium => anthranilate + H2O + H+ + pyruvate  (cytosol)